Cardiolipin Biosynthesis CL(a-13:0/i-17:0/23:0/i-24:0) (PW469359)

Organism: Homo sapiens
Category: Metabolic

Description
Cardiolipin (CL) is an important component of the inner mitochondrial membrane where it constitutes about 20% of the total lipid composition. It is essential for the optimal function of numerous enzymes that are involved in mitochondrial energy metabolism (Wikipedia). Cardiolipin biosynthesis occurs mainly in the mitochondria, but there also exists an alternative synthesis route for CDP-diacylglycerol that takes place in the endoplasmic reticulum. This second route may supplement this pathway. All membrane-localized enzymes are coloured dark green in the image. First, dihydroxyacetone phosphate (or glycerone phosphate) from glycolysis is used by the cytosolic enzyme glycerol-3-phosphate dehydrogenase [NAD(+)] to synthesize sn-glycerol 3-phosphate. Second, the mitochondrial outer membrane enzyme glycerol-3-phosphate acyltransferase esterifies an acyl-group to the sn-1 position of sn-glycerol 3-phosphate to form 1-acyl-sn-glycerol 3-phosphate (lysophosphatidic acid or LPA). Third, the enzyme 1-acyl-sn-glycerol-3-phosphate acyltransferase converts LPA into phosphatidic acid (PA or 1,2-diacyl-sn-glycerol 3-phosphate) by esterifying an acyl-group to the sn-2 position of the glycerol backbone. PA is then transferred to the inner mitochondrial membrane to continue cardiolipin synthesis. Fourth, magnesium-dependent phosphatidate cytidylyltransferase catalyzes the conversion of PA into CDP-diacylglycerol. Fifth, CDP-diacylglycerol--glycerol-3-phosphate 3-phosphatidyltransferase synthesizes phosphatidylglycerophosphate (PGP). Sixth, phosphatidylglycerophosphatase and protein-tyrosine phosphatase dephosphorylates PGP to form phosphatidylglycerol (PG). Last, cardiolipin synthase catalyzes the synthesis of cardiolipin by transferring a phosphatidyl group from a second CDP-diacylglycerol to PG. It requires a divalent metal cation cofactor.

Reactions among these elements
1. Dihydroxyacetone phosphate + NADH => Glycerol 3-phosphate + NAD; enzyme: Glycerol-3-phosphate dehydrogenase [NAD(+)], cytoplasmic (GPD1)
2. Anteisotridecanoyl-CoA + Glycerol 3-phosphate => Coenzyme A + LysoPA(a-13:0/0:0); enzyme: Glycerol-3-phosphate acyltransferase (GPAM)
3. LysoPA(a-13:0/0:0) + Isoheptadecanoyl-CoA => PA(a-13:0/i-17:0) + Coenzyme A; enzyme: 1-Acyl-sn-glycerol-3-phosphate acyltransferase epsilon (AGPAT5)
4. Cytidine triphosphate + PA(a-13:0/i-17:0) => Pyrophosphate + CDP-DG(a-13:0/i-17:0); enzyme: Phosphatidate cytidylyltransferase 2 (CDS2)
5. CDP-DG(a-13:0/i-17:0) + Glycerol 3-phosphate => PGP(a-13:0/i-17:0) + Cytidine monophosphate; enzyme: CDP-diacylglycerol--glycerol-3-phosphate 3-phosphatidyltransferase, mitochondrial (PGS1)

Proteins
Glycerol-3-phosphate dehydrogenase [NAD(+)], cytoplasmic (GPD1, P21695); 1-Acyl-sn-glycerol-3-phosphate acyltransferase epsilon (AGPAT5, Q9NUQ2); Phosphatidate cytidylyltransferase 2 (CDS2, O95674); CDP-diacylglycerol--glycerol-3-phosphate 3-phosphatidyltransferase, mitochondrial (PGS1, Q32NB8); Phosphatidylglycerophosphatase and protein-tyrosine phosphatase 1 (PTPMT1, Q8WUK0); Cardiolipin synthase (CRLS1, Q9UJA2); Glycerol-3-phosphate acyltransferase

Genes in the diagram
GPAM

Metabolites
Anteisotridecanoyl-CoA; CDP-DG(a-13:0/i-17:0); Coenzyme A; Cytidine monophosphate; Cytidine triphosphate; Dihydroxyacetone phosphate; Glycerol 3-phosphate; Hydrogen Ion; Isoheptadecanoyl-CoA; LysoPA(a-13:0/0:0); NAD; NADH; PA(a-13:0/i-17:0); PG(16:0/16:0); PGP(a-13:0/i-17:0); Phosphate; Pyrophosphate; Water

References
PMID 16678169, PMID 21173190, PMID 22409430, PMID 18238778, PMID 16460752